One subsystem of AP022324 (sDiegoMart/coralme), a genome-scale metabolic model of an organism or community that the file does not name: 21 reactions and 19 genes.
The model file names no subsystems; reactions are grouped by the subsystem or pathway that their identifiers have in BiGG, VMH, KEGG or MetaCyc, so a group may be only a fragment of its pathway.

1. Adenylosuccinate synthase, EC 6.3.4.4
   GTP + L-Aspartate + IMP => Phosphate + 2 H+ + GDP + N6-(1,2-Dicarboxyethyl)-AMP  (cytosol)
   Genes: G_PA14_65230 [PPTS312_50290]

2. Adenylsuccinate lyase, EC 4.3.2.2
   N6-(1,2-Dicarboxyethyl)-AMP <=> AMP + Fumarate  (cytosol)
   Genes: G_PA14_30110 [PPTS312_37170]

3. Adenylosuccinate lyase, EC 4.3.2.2
   (S)-2-[5-Amino-1-(5-phospho-D-ribosyl)imidazole-4-carboxamido]succinate <=> 5-Amino-1-(5-Phospho-D-ribosyl)imidazole-4-carboxamide + Fumarate  (cytosol)
   Genes: G_PA14_30110 [PPTS312_37170]

4. Phosphoribosylaminoimidazolecarboxamide formyltransferase, EC 2.1.2.3, 3.5.4.10
   10-Formyltetrahydrofolate + 5-Amino-1-(5-Phospho-D-ribosyl)imidazole-4-carboxamide <=> 5-Formamido-1-(5-phospho-D-ribosyl)imidazole-4-carboxamide + 5,6,7,8-Tetrahydrofolate  (cytosol)
   Genes: G_PA14_64200 [PPTS312_49630]

5. IMP cyclohydrolase, EC 2.1.2.3, 3.5.4.10
   H2O + IMP <=> 5-Formamido-1-(5-phospho-D-ribosyl)imidazole-4-carboxamide  (cytosol)
   Genes: G_PA14_64200 [PPTS312_49630]

6. Fumarate dependent DHORD, EC 1.3.98.1, 1.3.5.2
   Fumarate + (S)-Dihydroorotate => Succinate + Orotate  (cytosol)
   Genes: G_PA14_24640 [PPTS312_20470]

7. Orotate phosphoribosyltransferase, EC 2.4.2.10
   Diphosphate + Orotidine 5'-phosphate <=> 5-Phospho-alpha-D-ribose 1-diphosphate + Orotate  (cytosol)
   Genes: G_PA14_70370 [PPTS312_03960]

8. Glutamine phosphoribosyldiphosphate amidotransferase, EC 2.4.2.14
   H2O + 5-Phospho-alpha-D-ribose 1-diphosphate + L-Glutamine => L-Glutamate + Diphosphate + 5-Phospho-beta-D-ribosylamine  (cytosol)
   Genes: G_PA14_23920 [PPTS312_19780]

9. Phosphoribosylglycinamide synthase, EC 6.3.4.13
   ATP + Glycine + 5-Phospho-beta-D-ribosylamine <=> ADP + Phosphate + H+ + N1-(5-Phospho-D-ribosyl)glycinamide  (cytosol)
   Genes: G_PA14_64220 [PPTS312_49640]

10. Phosphoribosylglycinamide formyltransferase, EC 2.1.2.2
   10-Formyltetrahydrofolate + N1-(5-Phospho-D-ribosyl)glycinamide => H+ + 5,6,7,8-Tetrahydrofolate + N2-Formyl-N1-(5-phospho-D-ribosyl)glycinamide  (cytosol)
   Genes: G_PA14_52050 [PPTS312_16940] or G_PA14_15890 [PPTS312_15390]

11. Phosphoribosylformylglycinamidine synthase, EC 6.3.5.3
   ATP + H2O + L-Glutamine + N2-Formyl-N1-(5-phospho-D-ribosyl)glycinamide => ADP + L-Glutamate + Phosphate + H+ + 2-(Formamido)-N1-(5-phospho-D-ribosyl)acetamidine  (cytosol)
   Genes: G_PA14_15740 [PPTS312_15130]

12. Phosphoribosylaminoimidazole synthase, EC 6.3.3.1
   ATP + 2-(Formamido)-N1-(5-phospho-D-ribosyl)acetamidine => ADP + Phosphate + 2 H+ + 5-amino-1-(5-phospho-D-ribosyl)imidazole  (cytosol)
   Genes: G_PA14_52040 [PPTS312_16950]

13. GAR transformylase-T, EC 2.1.2.-, 2.1.2.2
   ATP + Formate + N1-(5-Phospho-D-ribosyl)glycinamide => ADP + Phosphate + H+ + N2-Formyl-N1-(5-phospho-D-ribosyl)glycinamide  (cytosol)
   Genes: G_PA14_15890 [PPTS312_15390]

14. Aspartate carbamoyltransferase, EC 2.1.3.2
   L-Aspartate + Carbamoyl phosphate => Phosphate + H+ + N-Carbamoyl-L-aspartate  (cytosol)
   Genes: G_PA14_05260 [PPTS312_01000]

15. Dihydroorotase, EC 3.5.2.3
   H2O + (S)-Dihydroorotate <=> H+ + N-Carbamoyl-L-aspartate  (cytosol)
   Genes: G_PA14_05250 [PPTS312_01010] or G_PA14_18710 [PPTS312_43750]

16. CTP synthase (glutamine), EC 6.3.4.2
   ATP + H2O + L-Glutamine + UTP => ADP + L-Glutamate + Phosphate + 2 H+ + CTP  (cytosol)
   Genes: G_PA14_17290 [PPTS312_16450]

17. IMP dehydrogenase, EC 1.1.1.205
   H2O + NAD+ + IMP => H+ + NADH + Xanthosine 5'-phosphate  (cytosol)
   Genes: G_PA14_15310 [PPTS312_15080]

18. GMP synthase, EC 6.3.5.2
   ATP + H2O + L-Glutamine + Xanthosine 5'-phosphate => L-Glutamate + 2 H+ + AMP + Diphosphate + GMP  (cytosol)
   Genes: G_PA14_15340 [PPTS312_15090]

19. Orotidine-5'-phosphate decarboxylase, EC 4.1.1.23
   H+ + Orotidine 5'-phosphate => CO2 + UMP  (cytosol)
   Genes: G_PA14_26890 [PPTS312_18390]

20. Phosphoribosylaminoimidazolesuccinocarboxamide synthase, EC 6.3.2.6
   ATP + L-Aspartate + 5-amino-1-(5-phospho-D-ribosyl)imidazole-4-carboxylate => ADP + Phosphate + H+ + (S)-2-[5-Amino-1-(5-phospho-D-ribosyl)imidazole-4-carboxamido]succinate  (cytosol)
   Genes: G_PA14_51240 [PPTS312_42340]

21. Dihydoorotic acid dehydrogenase (quinone8), EC 1.3.5.2
   Ubiquinone-8 + (S)-Dihydroorotate => Ubiquinol-8 + Orotate  (cytosol)
   Genes: G_PA14_24640 [PPTS312_20470]

Subsystem: Purine and Pyrimidine Biosynthesis